# Zinc chloride Drug Metabolism Action Pathway (SMP0145172, PW146840)

Organism: Homo sapiens
Category: Metabolite Pathway / Drug Action